A KEGG organism pathway
Organism: Clostridium botulinum A ATCC 19397 (Prokaryotes > Bacteria > Clostridia > Clostridium)
Genes are placed on KEGG's reference pathway by orthology. The organism may not use every step.

Reactions:
* alpha-D-Ribose 1,2-cyclic phosphate 5-phosphate => D-Ribose 2,5-bisphosphate. alpha-D-Ribose 1,2-cyclic phosphate 5-phosphate + H2O <=> D-Ribose 2,5-bisphosphate (R10972, EC 3.1.4.57). Catalysed by phosphoribosyl 1,2-cyclic phosphate 1,2-diphosphodiesterase: CLB_0694.
* D-Ribose 2,5-bisphosphate => D-Ribose 5-phosphate. D-Ribose 2,5-bisphosphate + H2O <=> D-Ribose 5-phosphate + Orthophosphate (R10973, EC 3.1.4.57). Catalysed by phosphoribosyl 1,2-cyclic phosphate 1,2-diphosphodiesterase: CLB_0694.

Name of this pathway: Phosphonate and phosphinate metabolism - Clostridium botulinum A ATCC 19397
KEGG pathway cba00440
Class: Metabolism > Metabolism of other amino acids
